One subsystem of bin27.mdl (vicru93/Community-scale-metabolic-modelling-in-AD), a genome-scale metabolic model of an organism or community that the file does not name: 9 reactions and 19 genes.
The model file names no subsystems; reactions are grouped by the subsystem or pathway that their identifiers have in BiGG, VMH, KEGG or MetaCyc, so a group may be only a fragment of its pathway.

- Neu5Ac <-> Pyruvate + N-Acetyl-D-mannosamine in the cytosol. N-Acetylneuraminate pyruvate-lyase (N-acetyl-D-mannosamine-forming) (EC 2.7.1.59, 5.1.3.8, 4.1.3.3, 4.2.1.66), encoded by bin27.fa_assembly.RAST.CDS.1103_mRNA and bin27.fa_assembly.RAST.CDS.1103.
- H2O + MurNAc 6-phosphate <-> H+ + D-Lactate + N-Acetyl-D-glucosamine 6-phosphate in the cytosol. N-acetylmuramate 6-phosphate hydro-lyase (N-acetyl-D-glucosamine 6-phosphate forming) (EC 4.2.1.126), encoded by bin27.fa_assembly.RAST.CDS.1110.
- H2O + N-Acetyl-D-glucosamine 6-phosphate <-> Acetate + D-Glucosamine phosphate in the cytosol. N-Acetyl-D-glucosamine-6-phosphate amidohydrolase (EC 3.5.1.25), encoded by bin27.fa_assembly.RAST.CDS.370_mRNA and bin27.fa_assembly.RAST.CDS.370.
- H2O + D-Glucosamine phosphate -> NH3 + D-fructose-6-phosphate in the cytosol. D-glucosamine-6-phosphate aminohydrolase (ketol isomerizing) (EC 3.5.99.6), encoded by bin27.fa_assembly.RAST.CDS.2005_mRNA and bin27.fa_assembly.RAST.CDS.369 and bin27.fa_assembly.RAST.CDS.369_mRNA and bin27.fa_assembly.RAST.CDS.1327 and bin27.fa_assembly.RAST.CDS.1327_mRNA and bin27.fa_assembly.RAST.CDS.2005.
- N-Acetyl-D-glucosamine 6-phosphate -> N-Acetyl-D-glucosamine1-phosphate in the cytosol. N-Acetyl-D-glucosamine 1-phosphate 1,6-phosphomutase (EC 5.4.2.3), no gene assigned.
- UTP + N-Acetyl-D-glucosamine1-phosphate -> PPi + UDP-N-acetylglucosamine in the cytosol. UTP:N-acetyl-alpha-D-glucosamine-1-phosphate uridylyltransferase (EC 2.7.7.23), no gene assigned.
- UDP-N-acetylglucosamine + Phosphoenolpyruvate -> Phosphate + UDP-N-acetylglucosamine enolpyruvate in the cytosol. Phosphoenolpyruvate:UDP-N-acetyl-D-glucosamine 1-carboxyvinyl-transferase (EC 2.5.1.7), encoded by bin27.fa_assembly.RAST.CDS.102 and bin27.fa_assembly.RAST.CDS.102_mRNA and bin27.fa_assembly.RAST.CDS.1981_mRNA and bin27.fa_assembly.RAST.CDS.1981.
- NADPH + H+ + UDP-N-acetylglucosamine enolpyruvate -> NADP + UDP-MurNAc in the cytosol. UDP-N-acetylmuramate:NADP+ oxidoreductase (EC 1.1.1.158, 1.3.1.98), no gene assigned.
- H2O + Chitobiose -> 2 N-Acetyl-D-glucosamine in the cytosol. chitobiose N-acetylglucosaminohydrolase (EC 3.2.1.52), encoded by bin27.fa_assembly.RAST.CDS.1734 and bin27.fa_assembly.RAST.CDS.1734_mRNA and bin27.fa_assembly.RAST.CDS.1735_mRNA and bin27.fa_assembly.RAST.CDS.1735.

Genes: bin27.fa_assembly.RAST.CDS.1103_mRNA, bin27.fa_assembly.RAST.CDS.1103, bin27.fa_assembly.RAST.CDS.370_mRNA, bin27.fa_assembly.RAST.CDS.370, bin27.fa_assembly.RAST.CDS.1110, bin27.fa_assembly.RAST.CDS.2005_mRNA, bin27.fa_assembly.RAST.CDS.369, bin27.fa_assembly.RAST.CDS.369_mRNA, bin27.fa_assembly.RAST.CDS.1327, bin27.fa_assembly.RAST.CDS.1327_mRNA, bin27.fa_assembly.RAST.CDS.2005, bin27.fa_assembly.RAST.CDS.102, bin27.fa_assembly.RAST.CDS.102_mRNA, bin27.fa_assembly.RAST.CDS.1981_mRNA, bin27.fa_assembly.RAST.CDS.1981, bin27.fa_assembly.RAST.CDS.1734, bin27.fa_assembly.RAST.CDS.1734_mRNA, bin27.fa_assembly.RAST.CDS.1735_mRNA, bin27.fa_assembly.RAST.CDS.1735

Subsystem: Amino sugar and nucleotide sugar metabolism